GCF_001423465 (apachecolab/GEM-Generation-Pipeline): Alternate Carbon, Ascorbate and Aldarate Metabolism
Organism: an organism or community that the file does not name
4 reactions and 3 genes.
The model file names no subsystems; reactions are grouped by the subsystem or pathway that their identifiers have in BiGG, VMH, KEGG or MetaCyc, so a group may be only a fragment of its pathway.

- 5-Dehydro-4-deoxy-D-glucarate + H+ => 2 5 Dioxopentanoate + CO2 + H2O in the cytosol. 5 dehydro 4 deoxyglucarate dehydratase   decarboxylating, encoded by WP_056845005.1.
- 2 5 Dioxopentanoate + H2O + NADP+ <=> 2-Oxoglutarate + 2 H+ + NADPH in the cytosol. Ketoglutarate semialdehyde dehydrogenase, encoded by WP_056845180.1.
- D-Galacturonate + H2O + NAD+ <=> D-Galactarate + 2 H+ + NADH in the cytosol. Galacturonate dehydrogenase, encoded by WP_056843166.1.
- D-Glucuronate + H2O + NAD+ <=> D-Glucarate + 2 H+ + NADH in the cytosol. Glucoronate dehydrogenase, encoded by WP_056843166.1.